Organism: Bos taurus
Category: Metabolic
Propagated by homology from PW034495

Description
A triglyceride (TG, triacylglycerol, TAG, or triacylglyceride) is an ester derived from glycerol and three fatty acids. Triglycerides are the main constituents of body fat in humans and other animals, as well as vegetable fat. They are also present in the blood to enable the bidirectional transference of adipose fat and blood glucose from the liver, and are a major component of human skin oils (Wikipedia). De novo biosynthesis of triglycerides is also known as the phosphatidic acid pathway, and it is mainly associated with the liver and adipose tissue. All membrane-localized enzymes are coloured dark green in the image. First, dihydroxyacetone phosphate (or glycerone phosphate) from glycolysis is used by the cytosolic enzyme glycerol-3-phosphate dehydrogenase [NAD(+)] to synthesize sn-glycerol 3-phosphate. Second, the mitochondrial outer membrane enzyme glycerol-3-phosphate acyltransferase esterifies an acyl-group to the sn-1 position of sn-glycerol 3-phosphate to form 1-acyl-sn-glycerol 3-phosphate (lysophosphatidic acid or LPA). The next three steps are localized to the endoplasmic reticulum membrane. The enzyme 1-acyl-sn-glycerol-3-phosphate acyltransferase converts LPA into phosphatidic acid (1,2-diacyl-sn-glycerol 3-phosphate) by esterifying an acyl-group to the sn-2 position of the glycerol backbone. Next, magnesium-dependent phosphatidate phosphatase catalyzes the conversion of phosphatidic acid into diacylglycerol. Last, the enzyme diacylglycerol O-acyltransferase synthesizes triacylglycerol from diacylglycerol and a fatty acyl-CoA.

Proteins
Glycerol-3-phosphate dehydrogenase [NAD(+)], cytoplasmic (GPD1, Q5EA88); Dihydroxyacetone phosphate acyltransferase (GNPAT, A4IF87); Lipin 1 (LPIN1, E1BPE8); Diacylglycerol O-acyltransferase 1 (DGAT1, Q8MK44); 1-acyl-sn-glycerol-3-phosphate acyltransferase alpha (AGPAT1, Q95JH2)

Metabolites
Coenzyme A; DG(19:0/i-24:0/0:0); Dihydroxyacetone phosphate; Glycerol 3-phosphate; Hydrogen Ion; Isohexadecanoyl-CoA; Isotetracosanoyl-CoA; LPA(19:0/0:0); NAD; NADH; Nonadecanoyl-CoA; PA(19:0/i-24:0); Phosphate; TG(19:0/i-24:0/i-16:0); Water

Reactions and transport
1. NADH + Dihydroxyacetone phosphate + Hydrogen Ion => NAD + Glycerol 3-phosphate; catalyst: Glycerol-3-phosphate dehydrogenase [NAD(+)], cytoplasmic (GPD1)
2. Nonadecanoyl-CoA + Glycerol 3-phosphate => Coenzyme A + LPA(19:0/0:0); catalyst: Dihydroxyacetone phosphate acyltransferase (GNPAT)
3. Transport: LPA(19:0/0:0) [Mitochondrial Outer Membrane] => LPA(19:0/0:0) [Endoplasmic Reticulum Membrane]
4. Isotetracosanoyl-CoA + LPA(19:0/0:0) => Coenzyme A + PA(19:0/i-24:0); catalyst: 1-acyl-sn-glycerol-3-phosphate acyltransferase alpha (AGPAT1)
5. Water + PA(19:0/i-24:0) => DG(19:0/i-24:0/0:0) + Phosphate; catalyst: Lipin 1 (LPIN1)
6. DG(19:0/i-24:0/0:0) + Isohexadecanoyl-CoA => Coenzyme A + TG(19:0/i-24:0/i-16:0); catalyst: Diacylglycerol O-acyltransferase 1 (DGAT1)

Linked pathways
Glycolysis via Dihydroxyacetone phosphate

References
PMID 8944226

Pathway: De Novo Triacylglycerol Biosynthesis TG(19:0/i-24:0/i-16:0) (SMP0109080, PW110123)